One subsystem of AGORA2 Escherichia coli KTE10, a genome-scale metabolic model of Escherichia coli KTE10, version 2.01: 27 reactions and 33 genes.

- cellobiose + H2O -> 2 D-glucose in the cytosol. 1,4-beta-D-Glucan glucohydrolase (EC 3.2.1.21), encoded by WP_000871504.1.
- H2O + alpha-Methyl-D-glucoside <-> D-glucose + methanol in the cytosol. beta-glucosidase (methyl-alpha-D-glucoside) (EC 3.2.1.21), encoded by WP_000871504.1.
- H2O + beta-Methylglucoside <-> D-glucose + methanol in the cytosol. beta-glucosidase (EC 3.2.1.21), encoded by WP_000871504.1.
- Maltose + phosphate <-> beta D-Glucose 1-phosphate + D-glucose in the cytosol. Maltose phosphorylase (EC 2.4.1.8), encoded by WCM_RS07395 and WCM_RS07395.
- phosphate + Trehalose <-> beta D-Glucose 1-phosphate + D-glucose in the cytosol. alpha,alpha-Trehalose:orthophosphate beta-D-glucosyltransferase (EC 2.4.1.64), encoded by WCM_RS07395 and WCM_RS07395.
- 2 Sucrose <-> 1F-beta-D-Fructosylsucrose + D-glucose in the cytosol. Sucrose:sucrose 1F-beta-D-fructosyltransferase, encoded by WP_001307697.1 or WCM_RS09290.
- ATP + cellobiose -> 6-Phospho-beta-D-glucosyl-(1,4)-D-glucose + ADP + H+ in the cytosol. beta-glucoside kinase, cellobiose kinase, encoded by WCM_RS08435 or WP_001116582.1.
- ADP alpha-D-glucoside(2-) -> ADP + Glycogen + H+ in the cytosol. glycogen synthase (ADPGlc) (EC 2.4.1.21), encoded by WCM_RS19490.
- Glycogen + phosphate -> D-Glucose 1-phosphate in the cytosol. glycogen phosphorylase, encoded by (WCM_RS19560 or WP_001411461.1) or (WP_001514605.1 or WCM_RS19495).
- 3-Phospho-D-glyceroyl phosphate + D-Glucose 1-phosphate -> 3-Phospho-D-glycerate + Alpha-D-Glucose 1,6-bisphosphate in the cytosol. 3 phospho D glyceroyl phosphate alpha D glucose 1 phosphate 6 phosphotransferase, encoded by WCM_RS16855.
- 2 D-Glucose 1-phosphate + H+ -> Alpha-D-Glucose 1,6-bisphosphate + D-glucose in the cytosol. D Glucose 1 phosphate D glucose 1 phosphate 6 phosphotransferase irreversible, encoded by WP_000037562.1.
- maltopentaose + phosphate <-> D-Glucose 1-phosphate + Maltotetraose in the cytosol. Maltodextrin phosphorylase (maltopentaose) (EC 2.4.1.1), encoded by WCM_RS19560 or WP_001411461.1.
- Maltohexaose + phosphate <-> D-Glucose 1-phosphate + maltopentaose in the cytosol. Maltodextrin phosphorylase (maltohexaose) (EC 2.4.1.1), encoded by WP_001411461.1 or WCM_RS19560.
- maltoheptaose + phosphate <-> D-Glucose 1-phosphate + Maltohexaose in the cytosol. Maltodextrin phosphorylase (maltoheptaose) (EC 2.4.1.1), encoded by WCM_RS19560 or WP_001411461.1.
- Maltose + Maltohexaose -> D-glucose + maltoheptaose in the cytosol. Amylomaltase (maltohexaose) (EC 2.4.1.25), encoded by WCM_RS19565.
- Maltose + maltopentaose -> D-glucose + Maltohexaose in the cytosol. Amylomaltase (maltopentaose) (EC 2.4.1.25), encoded by WCM_RS19565.
- Maltose + Maltotetraose -> D-glucose + maltopentaose in the cytosol. Amylomaltase (maltotetraose) (EC 2.4.1.25), encoded by WCM_RS19565.
- H2O + Maltose 6-phosphate -> D-Glucose 6-phosphate + D-glucose in the cytosol. maltose-6-phosphate hydrolase (EC 3.2.1.122), encoded by WCM_RS18105.
- D-Glucose 6-phosphate + UDPglucose -> H+ + alpha,alpha-Trehalose 6-phosphate + UDP in the cytosol. alpha,alpha-trehalose-phosphate synthase (UDP-forming) (EC 2.4.1.15), encoded by WCM_RS04435.
- H2O + alpha,alpha-Trehalose 6-phosphate -> D-Glucose 6-phosphate + D-glucose in the cytosol. trehalose-6-phosphate hydrolase (EC 3.2.1.93), encoded by WCM_RS14855.
- H2O + alpha,alpha-Trehalose 6-phosphate -> phosphate + Trehalose in the cytosol. trehalose-phosphatase (EC 3.1.3.12), encoded by WCM_RS04430 or WP_001295645.1.
- Trehalose <-> Maltose in the cytosol. maltose trehalose isomerase (EC 5.4.99.16), encoded by WCM_RS21945 or WP_001514530.1.
- Maltose + maltotriose -> D-glucose + Maltotetraose in the cytosol. Amylomaltase (maltotriose) (EC 2.4.1.25), encoded by WCM_RS19565.
- H2O + Maltose -> 2 D-glucose in the cytosol. Alpha-Glucosidase (EC 3.2.1.20), encoded by WP_001514561.1 or WCM_RS12300 or WCM_RS10835.
- Acetyl-CoA + Maltose <-> Acetyl-maltose + CoA in the cytosol. maltose O-acetyltransferase (EC 2.3.1.79), encoded by WP_000102564.1 or WCM_RS12025.
- H2O + Trehalose -> 2 D-glucose in the cytosol. Alpha, Alpha-Trehalase (EC 3.2.1.28), encoded by (WP_000934218.1 or WP_001515176.1 or WCM_RS08115) or WCM_RS18925 or (WP_000945878.1 or WCM_RS05825).
- H2O + UDPglucose -> D-Glucose 1-phosphate + 2 H+ + UMP in the cytosol. UDPglucose Pyrophosphohydrolase (EC 3.6.1.45, 3.6.1.8, 3.6.1.9), encoded by WCM_RS11920.

Genes: WCM_RS19565, WP_000871504.1, WCM_RS08435, WP_001116582.1, WCM_RS16855, WP_000037562.1, WCM_RS19560, WP_001411461.1, WP_001514605.1, WCM_RS19495, WCM_RS19490, WP_001514561.1, WCM_RS12300, WCM_RS10835, WCM_RS18105, WP_000102564.1, WCM_RS12025, WCM_RS07395, WCM_RS21945, WP_001514530.1, WP_001307697.1, WCM_RS09290, WCM_RS14855, WCM_RS04430, WP_001295645.1, WCM_RS04435, WP_000934218.1, WP_001515176.1, WCM_RS08115, WCM_RS18925, WP_000945878.1, WCM_RS05825, WCM_RS11920

Subsystem: Starch and sucrose metabolism